Cardiolipin Biosynthesis CL(i-13:0/i-20:0/i-20:0/i-16:0) (SMP0059775, PW060719)

Organism: Homo sapiens
Category: Disease

Description:
Cardiolipin (CL) is an important component of the inner mitochondrial membrane where it constitutes about 20% of the total lipid composition. It is essential for the optimal function of numerous enzymes that are involved in mitochondrial energy metabolism. (Wikipedia) Cardiolipin biosynthesis occurs mainly in the mitochondria, but there also exists an alternative synthesis route for CDP-diacylglycerol that takes place in the endoplasmic reticulum. This second route may supplement this pathway. All membrane-localized enzymes are coloured dark green in the image. First, dihydroxyacetone phosphate (or glycerone phosphate) from glycolysis is used by the cytosolic enzyme glycerol-3-phosphate dehydrogenase [NAD(+)] to synthesize sn-glycerol 3-phosphate. Second, the mitochondrial outer membrane enzyme glycerol-3-phosphate acyltransferase esterifies an acyl-group to the sn-1 position of sn-glycerol 3-phosphate to form 1-acyl-sn-glycerol 3-phosphate (lysophosphatidic acid or LPA). Third, the enzyme 1-acyl-sn-glycerol-3-phosphate acyltransferase converts LPA into phosphatidic acid (PA or 1,2-diacyl-sn-glycerol 3-phosphate) by esterifying an acyl-group to the sn-2 position of the glycerol backbone. PA is then transferred to the inner mitochondrial membrane to continue cardiolipin synthesis. Fourth, magnesium-dependent phosphatidate cytidylyltransferase catalyzes the conversion of PA into CDP-diacylglycerol. Fifth, CDP-diacylglycerol--glycerol-3-phosphate 3-phosphatidyltransferase synthesizes phosphatidylglycerophosphate (PGP). Sixth, phosphatidylglycerophosphatase and protein-tyrosine phosphatase dephosphorylates PGP to form phosphatidylglycerol (PG). Last, cardiolipin synthase catalyzes the synthesis of cardiolipin by transferring a phosphatidyl group from a second CDP-diacylglycerol to PG. It requires a divalent metal cation cofactor. Newly synthesized cardiolipins undergo remodeling, a process carried out by the enzyme tafazzin. A mutated tafazzin gene disrupts this post-synthetic remodeling and causes Barth syndrome (BTHS), an X-linked human disease (PMID: 16973164). BTHS patients seem to lack acyl specificity and consequently, many potential cardiolipin species can exist (PMID: 16226238).

Steps:
1. NADH + Dihydroxyacetone phosphate + Hydrogen Ion => NAD + Glycerol 3-phosphate; catalysed by Glycerol-3-phosphate dehydrogenase [NAD(+)], cytoplasmic (GPD1)
2. Isotridecanoyl-CoA + Glycerol 3-phosphate => Coenzyme A + LPA(i-13:0/0:0); catalysed by Glycerol-3-phosphate acyltransferase 1, mitochondrial (GPAM)
3. LPA(i-13:0/0:0) + Isoeicosanoyl-CoA => Coenzyme A + PA(i-13:0/i-20:0); catalysed by 1-acyl-sn-glycerol-3-phosphate acyltransferase epsilon (AGPAT5)
4. Cytidine triphosphate + PA(i-13:0/i-20:0) => CDP-DG(i-13:0/i-20:0) + Pyrophosphate; catalysed by Phosphatidate cytidylyltransferase 2 (CDS2); EC 2.7.7.41
5. CDP-DG(i-13:0/i-20:0) + Glycerol 3-phosphate => Cytidine monophosphate + PGP(i-13:0/i-20:0); catalysed by CDP-diacylglycerol--glycerol-3-phosphate 3-phosphatidyltransferase, mitochondrial (PGS1); EC 2.7.8.5
6. Water + PGP(i-13:0/i-20:0) => PG(i-13:0/i-20:0) + Phosphate; catalysed by Phosphatidylglycerophosphatase and protein-tyrosine phosphatase 1 (PTPMT1)
7. CDP-DG(i-20:0/i-16:0) + PG(i-13:0/i-20:0) => Cytidine monophosphate + CL(i-13:0/i-20:0/i-20:0/i-16:0); catalysed by Cardiolipin synthase (CRLS1)

Linked pathways:
Glycolysis via Dihydroxyacetone phosphate

Proteins:
Phosphatidate cytidylyltransferase 2 (CDS2, O95674); Cardiolipin synthase (CRLS1, Q9UJA2); CDP-diacylglycerol--glycerol-3-phosphate 3-phosphatidyltransferase, mitochondrial (PGS1, Q32NB8); Glycerol-3-phosphate acyltransferase 1, mitochondrial (GPAM, Q9HCL2); Glycerol-3-phosphate dehydrogenase [NAD(+)], cytoplasmic (GPD1, P21695); Phosphatidylglycerophosphatase and protein-tyrosine phosphatase 1 (PTPMT1, Q8WUK0); 1-acyl-sn-glycerol-3-phosphate acyltransferase epsilon (AGPAT5, Q9NUQ2)

Metabolites:
CDP-DG(i-13:0/i-20:0); CDP-DG(i-20:0/i-16:0); CL(i-13:0/i-20:0/i-20:0/i-16:0); Coenzyme A; Cytidine monophosphate; Cytidine triphosphate; Dihydroxyacetone phosphate; Glycerol 3-phosphate; Hydrogen Ion; Isoeicosanoyl-CoA; Isotridecanoyl-CoA; LPA(i-13:0/0:0); NAD; NADH; PA(i-13:0/i-20:0); PG(i-13:0/i-20:0); PGP(i-13:0/i-20:0); Phosphate; Pyrophosphate; Water

References:
PMID 16678169, PMID 21173190, PMID 22409430, PMID 18238778, PMID 16460752, PMID 24549054, PMID 7772607, PMID 14702039, PMID 17974005